210007.7 (emmamglass/PATHGENN): Biosynthesis of 12-, 14- and 16-membered macrolides
Organism: Streptococcus mutans UA159
16 reactions and 1 gene.
The model file names no subsystems; reactions are grouped by the subsystem or pathway that their identifiers have in BiGG, VMH, KEGG or MetaCyc, so a group may be only a fragment of its pathway.
The model names genes by KEGG entries, such as sma:SAVERM_945. These are probably homologs, not this organism's own genes.

1. rxn04359 (rxn04359_c), EC 2.4.1.-
   dTDP-L-oleandrose + Avermectin A1b aglycone <=> Avermectin A1b monosaccharide + dTDP  (cytosol)
   Genes: sma:SAVERM_945

2. rxn04360 (rxn04360_c), EC 2.4.1.-
   dTDP-L-oleandrose + Avermectin A1b monosaccharide <=> Avermectin A1b + dTDP  (cytosol)
   Genes: sma:SAVERM_945

3. rxn04357 (rxn04357_c), EC 2.4.1.-
   Avermectin B1b aglycone + dTDP-L-oleandrose <=> Avermectin B1b monosaccharide + dTDP  (cytosol)
   Genes: sma:SAVERM_945

4. rxn04351 (rxn04351_c), EC 2.4.1.-
   Avermectin A1a aglycone + dTDP-L-oleandrose <=> Avermectin A1a monosaccharide + dTDP  (cytosol)
   Genes: sma:SAVERM_945

5. rxn04347 (rxn04347_c), EC 2.4.1.-
   Avermectin A2a aglycone + dTDP-L-oleandrose <=> Avermectin A2a monosaccharide + dTDP  (cytosol)
   Genes: sma:SAVERM_945

6. rxn04350 (rxn04350_c), EC 2.4.1.-
   Avermectin B1a monosaccharide + dTDP-L-oleandrose <=> Avermectin B1a + dTDP  (cytosol)
   Genes: sma:SAVERM_945

7. rxn04346 (rxn04346_c), EC 2.4.1.-
   Avermectin B2a monosaccharide + dTDP-L-oleandrose <=> Avermectin B2a + dTDP  (cytosol)
   Genes: sma:SAVERM_945

8. rxn04352 (rxn04352_c), EC 2.4.1.-
   dTDP-L-oleandrose + Avermectin A1a monosaccharide <=> Avermectin A1a + dTDP  (cytosol)
   Genes: sma:SAVERM_945

9. rxn04354 (rxn04354_c), EC 2.4.1.-
   Avermectin B2b monosaccharide + dTDP-L-oleandrose <=> Avermectin B2b + dTDP  (cytosol)
   Genes: sma:SAVERM_945

10. rxn04356 (rxn04356_c), EC 2.4.1.-
   Avermectin A2b monosaccharide + dTDP-L-oleandrose <=> Avermectin A2b + dTDP  (cytosol)
   Genes: sma:SAVERM_945

11. rxn04349 (rxn04349_c), EC 2.4.1.-
   Avermectin B1a aglycone + dTDP-L-oleandrose <=> Avermectin B1a monosaccharide + dTDP  (cytosol)
   Genes: sma:SAVERM_945

12. rxn04345 (rxn04345_c), EC 2.4.1.-
   Avermectin B2a aglycone + dTDP-L-oleandrose <=> Avermectin B2a monosaccharide + dTDP  (cytosol)
   Genes: sma:SAVERM_945

13. rxn04358 (rxn04358_c), EC 2.4.1.-
   dTDP-L-oleandrose + Avermectin B1b monosaccharide <=> Avermectin B1b + dTDP  (cytosol)
   Genes: sma:SAVERM_945

14. rxn04355 (rxn04355_c), EC 2.4.1.-
   Avermectin A2b aglycone + dTDP-L-oleandrose <=> Avermectin A2b monosaccharide + dTDP  (cytosol)
   Genes: sma:SAVERM_945

15. rxn04348 (rxn04348_c), EC 2.4.1.-
   dTDP-L-oleandrose + Avermectin A2a monosaccharide <=> Avermectin A2a + dTDP  (cytosol)
   Genes: sma:SAVERM_945

16. rxn04353 (rxn04353_c), EC 2.4.1.-
   Avermectin B2b aglycone + dTDP-L-oleandrose <=> Avermectin B2b monosaccharide + dTDP  (cytosol)
   Genes: sma:SAVERM_945